One subsystem of Path2Models BMID000000141578, a genome-scale metabolic model of Anaeromyxobacter dehalogenans (strain 2CP-C): 26 reactions and 63 genes.
The model assigns no subsystems; reactions are grouped by the KEGG pathway of their KEGG reaction, so a group may be only a fragment of its pathway. Arrows are two-way because the pipeline did not curate directions.

1. selenophosphate:L-seryl-tRNASec selenium transferase, EC 2.9.1.1
   H(+) + phosphate + L-selenocysteinyl-tRNA(Sec) <-> selenophosphate + L-seryl-tRNA(Sec)  (intracellular)
   Genes: Adeh_0412 or MetaCyc_GI2Z_415_MONOMER
   KEGG R08219

2. L-serine:tRNASec ligase (AMP-forming), EC 6.1.1.11
   H(+) + ATP + L-serine + tRNA(Sec) <-> diphosphate(3-) + AMP + L-seryl-tRNA(Sec)  (intracellular)
   Genes: Adeh_3853 or MetaCyc_GI2Z_3908_MONOMER
   KEGG R08218

3. L-glutamate:tRNA(Glu) ligase (AMP-forming), EC 6.1.1.17, 6.1.1.24
   ATP + L-glutamate + tRNA(Glu) <-> diphosphate(3-) + AMP + L-glutamyl-tRNA(Glu)  (intracellular)
   Genes: Adeh_0295 or Adeh_2597 or MetaCyc_GI2Z_297_MONOMER or MetaCyc_GI2Z_2628_MONOMER
   KEGG R05578

4. Glu-tRNA(Gln):L-glutamine amido-ligase(ADP-forming), EC 6.3.5.7
   H2O + ATP + L-glutamine zwitterion + L-glutamyl-tRNA(Glu) <-> 2 H(+) + ADP + L-glutamate + Gln-tRNA(Gln) + phosphate  (intracellular)
   Genes: Adeh_4187 or Adeh_4188 or Adeh_4189 or MetaCyc_GI2Z_4245_MONOMER or MetaCyc_GI2Z_4246_MONOMER or MetaCyc_GI2Z_4247_MONOMER
   KEGG R03905

5. L-Glutamine:tRNA(Gln) ligase (AMP-forming), EC 6.1.1.18
   H(+) + diphosphate(3-) + AMP + Gln-tRNA(Gln) <-> ATP + L-glutamine zwitterion + tRNA(Gln)  (intracellular)
   Genes: Adeh_2599 or MetaCyc_GI2Z_2630_MONOMER
   KEGG R03652

6. Asp-tRNA(Asn):L-glutamine amido-ligase (ADP-forming), EC 6.3.5.6
   H2O + ATP + L-glutamine zwitterion + L-aspartyl-tRNA(Asn) <-> 2 H(+) + ADP + L-glutamate + Asn-tRNA(Asn) + phosphate  (intracellular)
   Genes: Adeh_4187 or Adeh_4188 or Adeh_4189
   KEGG R04212

7. L-Asparagine:tRNA(Asn) ligase (AMP-forming), EC 6.1.1.22
   H(+) + diphosphate(3-) + AMP + Asn-tRNA(Asn) <-> L-asparagine zwitterion + ATP + tRNA(Asn)  (intracellular)
   Genes: Adeh_2728 or MetaCyc_GI2Z_2768_MONOMER
   KEGG R03648

8. L-Glutamate:tRNA(Gln) ligase (AMP-forming), EC 6.1.1.24
   H(+) + ATP + tRNA(Gln) + L-glutamate <-> diphosphate(3-) + AMP + L-glutamyl-tRNA(Glu)  (intracellular)
   Genes: MetaCyc_GI2Z_2628_MONOMER
   KEGG R03651

9. L-Isoleucine:tRNA(Ile) ligase (AMP-forming), EC 6.1.1.5
   H(+) + diphosphate(3-) + AMP + L-isoleucyl-tRNA(Ile) <-> L-isoleucine zwitterion + ATP + tRNA(Ile)  (intracellular)
   Genes: Adeh_0012 or MetaCyc_GI2Z_13_MONOMER
   KEGG R03656

10. L-Histidine:tRNA(His) ligase (AMP-forming), EC 6.1.1.21
   H(+) + diphosphate(3-) + AMP + L-histidyl-tRNA(His) <-> L-histidine zwitterion + ATP + tRNA(His)  (intracellular)
   Genes: Adeh_1510 or MetaCyc_GI2Z_1280_MONOMER or MetaCyc_GI2Z_1527_MONOMER
   KEGG R03655

11. L-Phenylalanine:tRNA(Ala) ligase (AMP-forming), EC 6.1.1.20
   H(+) + diphosphate(3-) + AMP + L-phenylalanyl-tRNA(Phe) <-> ATP + tRNA(Phe) + L-phenylalanine  (intracellular)
   Genes: Adeh_1971 or Adeh_1972 or Adeh_3432 or MetaCyc_GI2Z_1999_MONOMER or MetaCyc_GI2Z_2000_MONOMER or MetaCyc_GI2Z_3481_MONOMER
   KEGG R03660

12. L-Arginine:tRNA(Arg) ligase (AMP-forming), EC 6.1.1.19
   2 H(+) + diphosphate(3-) + AMP + Arg-tRNA(Arg) <-> ATP + L-argininium(1+) + tRNA(Arg)  (intracellular)
   Genes: Adeh_1524 or MetaCyc_GI2Z_1541_MONOMER
   KEGG R03646

13. L-Cysteine:tRNA(Cys) ligase (AMP-forming), EC 6.1.1.16
   H(+) + ATP + L-cysteine zwitterion + tRNA(Cys) <-> diphosphate(3-) + AMP + L-cysteinyl-tRNA(Cys)  (intracellular)
   Genes: Adeh_1273 or MetaCyc_GI2Z_1289_MONOMER
   KEGG R03650

14. glycine:tRNA(Gly) ligase (AMP-forming), EC 6.1.1.14
   H(+) + diphosphate(3-) + AMP + glycyl-tRNA(Gly) <-> glycine + ATP + tRNA(Gly)  (intracellular)
   Genes: Adeh_1305 or Adeh_1306 or MetaCyc_GI2Z_1321_MONOMER or MetaCyc_GI2Z_1322_MONOMER
   KEGG R03654

15. L-Aspartate:tRNA(Asp) ligase (AMP-forming), EC 6.1.1.12, 6.1.1.23
   ATP + L-aspartate(1-) + tRNA(Asp) <-> diphosphate(3-) + AMP + L-aspartyl-tRNA(Asn)  (intracellular)
   Genes: Adeh_2533 or MetaCyc_GI2Z_2564_MONOMER
   KEGG R05577

16. L-Serine:tRNA(Ser) ligase (AMP-forming), EC 6.1.1.11
   H(+) + diphosphate(3-) + AMP + L-seryl-tRNA(Ser) <-> ATP + L-serine + tRNA(Ser)  (intracellular)
   Genes: Adeh_3853 or MetaCyc_GI2Z_3908_MONOMER
   KEGG R03662

17. L-Methionine:tRNAMet ligase (AMP-forming), EC 6.1.1.10
   H(+) + diphosphate(3-) + AMP + Met-tRNA(Met) <-> ATP + L-methionine zwitterion + tRNA(Met)  (intracellular)
   Genes: Adeh_1314 or MetaCyc_GI2Z_1330_MONOMER
   KEGG R03659

18. L-Valine:tRNAVal ligase (AMP-forming), EC 6.1.1.9
   H(+) + diphosphate(3-) + AMP + L-valyl-tRNA(Val) <-> L-valine zwitterion + ATP + tRNA(Val)  (intracellular)
   Genes: Adeh_2390 or MetaCyc_GI2Z_2420_MONOMER
   KEGG R03665

19. L-Alanine:tRNA(Ala) ligase (AMP-forming), EC 6.1.1.7
   H(+) + diphosphate(3-) + AMP + Ala-tRNA(Ala) <-> ATP + L-alanine zwitterion + tRNA(Ala)  (intracellular)
   Genes: Adeh_3784 or MetaCyc_GI2Z_3839_MONOMER
   KEGG R03038

20. L-Lysine:tRNALys ligase (AMP-forming), EC 6.1.1.6
   H(+) + ATP + L-lysinium(1+) + MNXM95609 <-> diphosphate(3-) + AMP + L-lysyl-tRNA(Lys)  (intracellular)
   Genes: Adeh_1078 or Adeh_3726 or MetaCyc_GI2Z_1087_MONOMER
   KEGG R03658

21. L-Leucine:tRNA(Leu) ligase (AMP-forming), EC 6.1.1.4
   H(+) + diphosphate(3-) + AMP + Leu-tRNA(Leu) <-> L-leucine zwitterion + ATP + tRNA(Leu)  (intracellular)
   Genes: Adeh_2727 or MetaCyc_GI2Z_2767_MONOMER
   KEGG R03657

22. L-Threonine:tRNA(Thr) ligase (AMP-forming), EC 6.1.1.3
   H(+) + diphosphate(3-) + AMP + L-threonyl-tRNA(Thr) <-> L-threonine zwitterion + ATP + tRNA(Thr)  (intracellular)
   Genes: Adeh_1982 or MetaCyc_GI2Z_2010_MONOMER
   KEGG R03663

23. L-Tryptophan -tRNA(Trp) ligase (AMP-forming), EC 6.1.1.2
   H(+) + diphosphate(3-) + AMP + L-tryptophyl-tRNA(Trp) <-> ATP + tRNA(Trp) + L-tryptophan zwitterion  (intracellular)
   Genes: Adeh_1685 or MetaCyc_GI2Z_1709_MONOMER
   KEGG R03664

24. L-Tyrosine:tRNA(Tyr) ligase (AMP-forming), EC 6.1.1.1
   H(+) + diphosphate(3-) + AMP + L-tyrosyl-tRNA(Tyr) <-> ATP + L-tyrosine zwitterion + tRNA(Tyr)  (intracellular)
   Genes: Adeh_1044 or MetaCyc_GI2Z_1053_MONOMER
   KEGG R02918

25. L-proline:tRNA(Pro) ligase (AMP-forming), EC 6.1.1.15
   H(+) + diphosphate(3-) + AMP + L-prolyl-tRNA(Pro) <-> L-proline + ATP + tRNA(Pro)  (intracellular)
   Genes: Adeh_0024 or Adeh_3947 or MetaCyc_GI2Z_764_MONOMER or MetaCyc_GI2Z_2176_MONOMER or MetaCyc_GI2Z_4005_MONOMER or MetaCyc_GI2Z_26_MONOMER
   KEGG R03661

26. 10-Formyltetrahydrofolate:L-methionyl-tRNA N-formyltransferase, EC 2.1.2.9
   (6S)-5,6,7,8-tetrahydrofolate + N-formylmethionyl-tRNA(fMet) <-> 10-formyltetrahydrofolate(2-) + Met-tRNA(Met)  (intracellular)
   Genes: Adeh_3969
   KEGG R03940

Subsystem: Aminoacyl-tRNA biosynthesis